AGORA2 Staphylococcus aureus A10102: Naphthalene degradation
Organism: Staphylococcus aureus A10102
3 reactions and 1 gene.

- 4-Hydroxymethylsalicylate + 2 H+ + NADH + O2 => 4-Hydroxymethylcatechol + CO2 + H2O + NAD+ in the cytosol. salicylate,NADH:oxygen oxidoreductase (EC 1.14.13.1), encoded by SAQG_RS08110.
- 2 H+ + m-Cresotic acid + NADH + O2 => 4-Methylcatechol + CO2 + H2O + NAD+ in the cytosol. salicylate,NADH:oxygen oxidoreductase (EC 1.14.13.1), encoded by SAQG_RS08110.
- 3-Methylsalicylate + 2 H+ + NADH + O2 => 3-Methylcatechol + CO2 + H2O + NAD+ in the cytosol. salicylate,NADH:oxygen oxidoreductase (EC 1.14.13.1), encoded by SAQG_RS08110.